v4.1.2 (Halion1/dFBA-Y.lipo): Biosynthesis of unsaturated fatty acids
Organism: Yarrowia lipolytica
79 reactions and 17 genes.

reaction | equation | compartment | EC | gene rule | PMID
acetyl-CoA C-acyltransferase (palmitoyl-CoA) | 3-oxooctadecanoyl-CoA + CoA -> acetyl-CoA + palmitoyl-CoA | peroxisome | 2.3.1.16 | YALI0E18568g | -
acyl-CoA oxidase (hexadecanoyl-CoA) | oxygen + palmitoyl-CoA -> hexadec-2-enoyl-CoA + hydrogen peroxide | peroxisome | 1.3.3.6 | YALI0D24750g | -
peroxisomal acyl-CoA thioesterase | H2O + palmitoyl-CoA -> CoA + H+ + palmitate | peroxisome | 3.1.2.2 | YALI0F14729g | 10092594
acetyl-CoA C-acyltransferase (tetracosanoyl-CoA) | 3-oxohexacosanoyl-CoA + CoA -> acetyl-CoA + tetracosanoyl-CoA | peroxisome | 2.3.1.16 | YALI0E18568g | -
acyl-CoA oxidase (tetracosanoyl-CoA) | oxygen + tetracosanoyl-CoA -> hydrogen peroxide + trans-tetracos-2-enoyl-CoA | peroxisome | 1.3.3.6 | YALI0E32835g or YALI0E06567g or YALI0D24750g or YALI0C23859g or YALI0E27654g or YALI0F10857g | 12697341
acetyl-CoA C-acyltransferase (myristoyl-CoA) | 3-oxopalmitoyl-CoA + CoA -> acetyl-CoA + myristoyl-CoA | peroxisome | 2.3.1.16 | YALI0E18568g | -
acyl-CoA oxidase (tetradecanoyl-CoA) | myristoyl-CoA + oxygen -> hydrogen peroxide + trans-tetradec-2-enoyl-CoA | peroxisome | 1.3.3.6 | YALI0D24750g | -
peroxisomal acyl-CoA thioesterase | H2O + myristoyl-CoA -> CoA + H+ + myristate | peroxisome | 3.1.2.2 | YALI0F14729g | 10092594
acetyl-CoA C-acyltransferase (lauroyl-CoA) | 3-oxotetradecanoyl-CoA + CoA -> acetyl-CoA + lauroyl-CoA | peroxisome | 2.3.1.16 | YALI0E18568g | -
acyl-CoA oxidase (dodecanoyl-CoA) | lauroyl-CoA + oxygen -> hydrogen peroxide + trans-dodec-2-enoyl-CoA | peroxisome | 1.3.3.6 | YALI0D24750g | -
peroxisomal acyl-CoA thioesterase | H2O + lauroyl-CoA -> CoA + H+ + laurate | peroxisome | 3.1.2.2 | YALI0F14729g | 10092594
acetyl-CoA C-acyltransferase (octanoyl-CoA) | 3-oxodecanoyl-CoA + CoA -> acetyl-CoA + octanoyl-CoA | peroxisome | 2.3.1.16 | YALI0E18568g | -
peroxisomal acyl-CoA thioesterase | H2O + octanoyl-CoA -> CoA + H+ + octanoate | peroxisome | 3.1.2.2 | YALI0F14729g | 10092594
acyl-CoA oxidase (octanoyl-CoA) | octanoyl-CoA + oxygen -> hydrogen peroxide + trans-oct-2-enoyl-CoA | peroxisome | 1.3.3.6 | YALI0D24750g or YALI0D27654g or YALI0C23859g | 12697341
acetyl-CoA C-acyltransferase (decanoyl-CoA) | 3-oxolauroyl-CoA + CoA -> acetyl-CoA + decanoyl-CoA | peroxisome | 2.3.1.16 | YALI0E18568g | -
acyl-CoA oxidase (decanoyl-CoA) | decanoyl-CoA + oxygen -> hydrogen peroxide + trans-dec-2-enoyl-CoA | peroxisome | 1.3.3.6 | YALI0D24750g | -
peroxisomal acyl-CoA thioesterase | decanoyl-CoA + H2O -> CoA + decanoate + H+ | peroxisome | 3.1.2.2 | YALI0F14729g | 10092594
acyl-CoA oxidase (hexacosanoyl-CoA) | hexacosanoyl-CoA + oxygen -> hydrogen peroxide + trans-hexacos-2-enoyl-CoA | peroxisome | 1.3.3.6 | YALI0D24750g | -
3-oxoacyl-ACP reductase (3-hydroxybutanoyl-ACP) | H+ + NADPH + acetoacetyl-ACP -> NADP(+) + 3-hydroxybutanoyl-ACP | mitochondrion | 1.1.1.100 | YALI0C19965g or YALI0D05929g or YALI0F29975g | 9388293
3-oxoacyl-ACP reductase (3-hydroxyhexanoyl-ACP) | H+ + NADPH + 3-oxo-hexanoyl-ACP -> NADP(+) + 3-hydroxyhexanoyl-ACP | mitochondrion | 1.1.1.100 | YALI0C19965g or YALI0D05929g or YALI0F29975g | 9388293
3-oxoacyl-ACP reductase (3-hydroxyoctanoyl-ACP) | H+ + NADPH + 3-oxo-octanoyl-ACP -> NADP(+) + 3-hydroxyoctanoyl-ACP | mitochondrion | 1.1.1.100 | YALI0C19965g or YALI0D05929g or YALI0F29975g | 9388293
elongase I (3-oxotetradecanoyl-CoA) | lauroyl-CoA + malonyl-CoA + H+ -> CO2 + CoA + 3-oxotetradecanoyl-CoA | endoplasmic reticulum membrane | 2.3.1.199 | YALI0B20196g | 22345606
B-ketoacyl-CoA reductase ((S)-3-hydroxytetradecanoyl-CoA) | H+ + 3-oxotetradecanoyl-CoA + NADPH -> NADP(+) + (S)-3-hydroxytetradecanoyl-CoA | endoplasmic reticulum membrane | 1.1.1.330 | YALI0A06787g | 22345606
B-hydroxyacyl-CoA dehydratase (trans-tetradec-2-enoyl-CoA) | (S)-3-hydroxytetradecanoyl-CoA <-> H2O + trans-tetradec-2-enoyl-CoA | endoplasmic reticulum membrane | 4.2.1.134 | YALI0F11935g | 22345606
trans-2-enoyl-CoA reductase (n-C14:0CoA) | H+ + NADPH + trans-tetradec-2-enoyl-CoA -> myristoyl-CoA + NADP(+) | endoplasmic reticulum membrane | 1.3.1.93 | YALI0A04983g | 22345606
elongase I (3-oxopalmitoyl-CoA) | malonyl-CoA + H+ + myristoyl-CoA -> CO2 + CoA + 3-oxopalmitoyl-CoA | endoplasmic reticulum membrane | 2.3.1.199 | YALI0B20196g | 22345606
B-ketoacyl-CoA reductase ((S)-3-hydroxypalmitoyl-CoA) | H+ + 3-oxopalmitoyl-CoA + NADPH -> NADP(+) + (S)-3-hydroxypalmitoyl-CoA | endoplasmic reticulum membrane | 1.1.1.330 | YALI0A06787g | 22345606
B-hydroxyacyl-CoA dehydratase (trans-hexadec-2-enoyl-CoA) | (S)-3-hydroxypalmitoyl-CoA <-> H2O + trans-hexadec-2-enoyl-CoA | endoplasmic reticulum membrane | 4.2.1.134 | YALI0F11935g | 22345606
trans-2-enoyl-CoA reductase (n-C16:0CoA) | H+ + NADPH + trans-hexadec-2-enoyl-CoA -> palmitoyl-CoA + NADP(+) | endoplasmic reticulum membrane | 1.3.1.93 | YALI0A04983g | 22345606
elongase II (3-oxooctadecanoyl-CoA) | malonyl-CoA + H+ + palmitoyl-CoA -> CO2 + CoA + 3-oxooctadecanoyl-CoA | endoplasmic reticulum membrane | 2.3.1.199 | YALI0B20196g | 22345606
B-ketoacyl-CoA reductase (3-hydroxyoctadecanoyl-CoA) | H+ + 3-oxooctadecanoyl-CoA + NADPH -> NADP(+) + 3-hydroxyoctadecanoyl-CoA | endoplasmic reticulum membrane | 1.1.1.330 | YALI0A06787g | 22345606
B-hydroxyacyl-CoA dehydratase (trans-octadec-2-enoyl-CoA) | 3-hydroxyoctadecanoyl-CoA <-> H2O + trans-octadec-2-enoyl-CoA | endoplasmic reticulum membrane | 4.2.1.134 | YALI0F11935g | 22345606
trans-2-enoyl-CoA reductase (n-C18:0CoA) | H+ + NADPH + trans-octadec-2-enoyl-CoA -> stearoyl-CoA + NADP(+) | endoplasmic reticulum membrane | 1.3.1.93 | YALI0A04983g | 22345606
elongase II or III (3-oxoicosanoyl-CoA) | malonyl-CoA + H+ + stearoyl-CoA -> CO2 + CoA + 3-oxoicosanoyl-CoA | endoplasmic reticulum membrane | 2.3.1.199 | YALI0B20196g | 22345606
B-ketoacyl-CoA reductase (3-hydroxyicosanoyl-CoA) | H+ + 3-oxoicosanoyl-CoA + NADPH -> NADP(+) + 3-hydroxyicosanoyl-CoA | endoplasmic reticulum membrane | 1.1.1.330 | YALI0A06787g | 22345606
B-hydroxyacyl-CoA dehydratase (trans-icos-2-enoyl-CoA) | 3-hydroxyicosanoyl-CoA <-> H2O + trans-icos-2-enoyl-CoA | endoplasmic reticulum membrane | 4.2.1.134 | YALI0F11935g | 22345606
trans-2-enoyl-CoA reductase (n-C20:0CoA) | H+ + NADPH + trans-icos-2-enoyl-CoA -> icosanoyl-CoA + NADP(+) | endoplasmic reticulum membrane | 1.3.1.93 | YALI0A04983g | 22345606
elongase II or III (3-oxodocosanoyl-CoA) | malonyl-CoA + H+ + icosanoyl-CoA -> CO2 + CoA + 3-oxodocosanoyl-CoA | endoplasmic reticulum membrane | 2.3.1.199 | YALI0B20196g | 22345606
B-ketoacyl-CoA reductase (3-hydroxydocosanoyl-CoA) | H+ + 3-oxodocosanoyl-CoA + NADPH -> NADP(+) + 3-hydroxydocosanoyl-CoA | endoplasmic reticulum membrane | 1.1.1.330 | YALI0A06787g | 22345606
B-hydroxyacyl-CoA dehydratase (trans-docos-2-enoyl-CoA) | 3-hydroxydocosanoyl-CoA <-> H2O + trans-docos-2-enoyl-CoA | endoplasmic reticulum membrane | 4.2.1.134 | YALI0F11935g | 22345606
trans-2-enoyl-CoA reductase (n-C22:0CoA) | H+ + NADPH + trans-docos-2-enoyl-CoA -> docosanoyl-CoA + NADP(+) | endoplasmic reticulum membrane | 1.3.1.93 | YALI0A04983g | 22345606
elongase II or III (3-oxotetracosanoyl-CoA) | malonyl-CoA + H+ + docosanoyl-CoA -> CO2 + CoA + 3-oxotetracosanoyl-CoA | endoplasmic reticulum membrane | 2.3.1.199 | YALI0B20196g | 22345606
B-ketoacyl-CoA reductase (3-hydroxytetracosanoyl-CoA) | H+ + 3-oxotetracosanoyl-CoA + NADPH -> NADP(+) + 3-hydroxytetracosanoyl-CoA | endoplasmic reticulum membrane | 1.1.1.330 | YALI0A06787g | 22345606
B-hydroxyacyl-CoA dehydratase (trans-tetracos-2-enoyl-CoA) | 3-hydroxytetracosanoyl-CoA <-> H2O + trans-tetracos-2-enoyl-CoA | endoplasmic reticulum membrane | 4.2.1.134 | YALI0F11935g | 22345606
trans-2-enoyl-CoA reductase (n-C24:0CoA) | H+ + NADPH + trans-tetracos-2-enoyl-CoA -> tetracosanoyl-CoA + NADP(+) | endoplasmic reticulum membrane | 1.3.1.93 | YALI0A04983g | 22345606
elongase III (3-oxohexacosanoyl-CoA) | malonyl-CoA + H+ + tetracosanoyl-CoA -> CO2 + CoA + 3-oxohexacosanoyl-CoA | endoplasmic reticulum membrane | 2.3.1.199 | YALI0B20196g | 22345606
B-ketoacyl-CoA reductase ((S)-3-hydroxyhexacosanoyl-CoA) | H+ + 3-oxohexacosanoyl-CoA + NADPH -> NADP(+) + (S)-3-hydroxyhexacosanoyl-CoA | endoplasmic reticulum membrane | 1.1.1.330 | YALI0A06787g | 22345606
B-hydroxyacyl-CoA dehydratase (trans-hexacos-2-enoyl-CoA) | (S)-3-hydroxyhexacosanoyl-CoA <-> H2O + trans-hexacos-2-enoyl-CoA | endoplasmic reticulum membrane | 4.2.1.134 | YALI0F11935g | 22345606
trans-2-enoyl-CoA reductase (n-C26:0CoA) | H+ + NADPH + trans-hexacos-2-enoyl-CoA -> NADP(+) + hexacosanoyl-CoA | endoplasmic reticulum membrane | 1.3.1.93 | YALI0A04983g | 22345606
stearoyl-CoA desaturase (n-C18:0CoA - n-C18:1CoA), ER membrane | H+ + stearoyl-CoA + oxygen + NADH -> 2 H2O + NAD + oleoyl-CoA | endoplasmic reticulum membrane | 1.14.19.1 | YALI0C05951g | 22345606
palmitoyl-CoA desaturase (n-C16:0CoA - n-C16:1CoA), ER membrane | H+ + palmitoyl-CoA + oxygen + NADH -> 2 H2O + palmitoleoyl-CoA + NAD | endoplasmic reticulum membrane | 1.14.19.1 | YALI0C05951g | 22345606
peroxisomal acyl-CoA thioesterase (16:1) | H2O + palmitoleoyl-CoA -> CoA + H+ + palmitoleate | peroxisome | 3.1.2.2 | YALI0F14729g | 16490786
peroxisomal acyl-CoA thioesterase (18:1) | H2O + oleoyl-CoA -> CoA + H+ + oleate | peroxisome | 3.1.2.2 | YALI0F14729g | 16490786
acyl-CoA oxidase (palmitoleoyl-CoA) | oxygen + palmitoleoyl-CoA -> hydrogen peroxide + trans-2,cis-9-hexadecadienoyl-CoA | peroxisome | 1.3.3.6 | YALI0E32835g or YALI0E06567g or YALI0D24750g or YALI0C23859g or YALI0E27654g or YALI0F10857g | 12697341
acyl-CoA oxidase (oleoyl-CoA) | oleoyl-CoA + oxygen -> hydrogen peroxide + trans-2,cis-9-octadecadienoyl-CoA | peroxisome | 1.3.3.6 | YALI0E32835g or YALI0E06567g or YALI0D24750g or YALI0C23859g or YALI0E27654g or YALI0F10857g | 12697341
acetyl-CoA C-acyltransferase (acetyl-CoA) | CoA + acetoacetyl-CoA -> 2 acetyl-CoA | peroxisome | 2.3.1.16 | YALI0E18568g | 12697341
acetyl-CoA C-acyltransferase (butanoyl-CoA) | CoA + 3-oxohexanoyl-CoA -> acetyl-CoA + butanoyl-CoA | peroxisome | 2.3.1.16 | YALI0E18568g | 12697341
peroxisomal acyl-CoA thioesterase (4:0) | H2O + butanoyl-CoA -> CoA + H+ + butyrate | peroxisome | 3.1.2.2 | YALI0F14729g | 16490786
acyl-CoA oxidase (butanoyl-CoA) | oxygen + butanoyl-CoA -> hydrogen peroxide + trans-but-2-enoyl-CoA | peroxisome | 1.3.3.6 | YALI0D24750g or YALI0D27654g or YALI0C23859g | 12697341
acetyl-CoA C-acyltransferase (hexanoyl-CoA) | CoA + 3-oxooctanoyl-CoA -> acetyl-CoA + hexanoyl-CoA | peroxisome | 2.3.1.16 | YALI0E18568g | 12697341
peroxisomal acyl-CoA thioesterase (6:0) | H2O + hexanoyl-CoA -> CoA + H+ + hexanoate | peroxisome | 3.1.2.2 | YALI0F14729g | 16490786
acyl-CoA oxidase (hexanoyl-CoA) | oxygen + hexanoyl-CoA -> hydrogen peroxide + trans-hex-2-enoyl-CoA | peroxisome | 1.3.3.6 | YALI0D24750g or YALI0D27654g or YALI0C23859g | 12697341
acetyl-CoA C-acyltransferase (stearoyl-CoA) | CoA + 3-oxoicosanoyl-CoA -> acetyl-CoA + stearoyl-CoA | peroxisome | 2.3.1.16 | YALI0E18568g | 12697341
acyl-CoA oxidase (octadecanoyl-CoA) | oxygen + stearoyl-CoA -> hydrogen peroxide + trans-octadec-2-enoyl-CoA | peroxisome | 1.3.3.6 | YALI0D24750g | -
peroxisomal acyl-CoA thioesterase | H2O + stearoyl-CoA -> CoA + H+ + stearate | peroxisome | 3.1.2.2 | YALI0F14729g | 10092594
acetyl-CoA C-acyltransferase (icosanoyl-CoA) | CoA + 3-oxodocosanoyl-CoA -> acetyl-CoA + icosanoyl-CoA | peroxisome | 2.3.1.16 | YALI0E18568g | 12697341
acyl-CoA oxidase (icosanoyl-CoA) | oxygen + icosanoyl-CoA -> hydrogen peroxide + trans-icos-2-enoyl-CoA | peroxisome | 1.3.3.6 | YALI0E32835g or YALI0E06567g or YALI0D24750g or YALI0C23859g or YALI0E27654g or YALI0F10857g | 12697341
acetyl-CoA C-acyltransferase (docosanoyl-CoA) | CoA + 3-oxotetracosanoyl-CoA -> acetyl-CoA + docosanoyl-CoA | peroxisome | 2.3.1.16 | YALI0E18568g | 12697341
acyl-CoA oxidase (docosanoyl-CoA) | oxygen + docosanoyl-CoA -> hydrogen peroxide + trans-docos-2-enoyl-CoA | peroxisome | 1.3.3.6 | YALI0E32835g or YALI0E06567g or YALI0D24750g or YALI0C23859g or YALI0E27654g or YALI0F10857g | 12697341
acetyl-CoA C-acyltransferase (cis-tetradec-7-enoyl-CoA) | CoA + 3-oxo-cis-hexadec-9-enoyl-CoA -> acetyl-CoA + cis-tetradec-7-enoyl-CoA | peroxisome | 2.3.1.16 | YALI0E18568g | 12697341
acyl-CoA oxidase (cis-tetradec-7-enoyl-CoA) | oxygen + cis-tetradec-7-enoyl-CoA -> hydrogen peroxide + trans-2,cis-7-tetradecadienoyl-CoA | peroxisome | 1.3.3.6 | YALI0E32835g or YALI0E06567g or YALI0D24750g or YALI0C23859g or YALI0E27654g or YALI0F10857g | 12697341
acetyl-CoA C-acyltransferase (cis-dodec-5-enoyl-CoA) | CoA + 3-oxo-cis-tetradec-7-enoyl-CoA -> acetyl-CoA + cis-dodec-5-enoyl-CoA | peroxisome | 2.3.1.16 | YALI0E18568g | 12697341
acyl-CoA oxidase (cis-dodec-5-enoyl-CoA) | oxygen + cis-dodec-5-enoyl-CoA -> hydrogen peroxide + trans-2,cis-5-dodecadienoyl-CoA | peroxisome | 1.3.3.6 | YALI0E32835g or YALI0E06567g or YALI0D24750g or YALI0C23859g or YALI0E27654g or YALI0F10857g | 12697341
acetyl-CoA C-acyltransferase (cis-dec-3-enoyl-CoA) | CoA + 3-oxo-cis-dodec-5-enoyl-CoA -> acetyl-CoA + cis-dec-3-enoyl-CoA | peroxisome | 2.3.1.16 | YALI0E18568g | 12697341
acetyl-CoA C-acyltransferase (cis-hexadec-7-enoyl-CoA) | CoA + 3-oxo-cis-octadec-9-enoyl-CoA -> acetyl-CoA + cis-hexadec-7-enoyl-CoA | peroxisome | 2.3.1.16 | YALI0E18568g | 12697341
acyl-CoA oxidase (cis-hexadec-7-enoyl-CoA) | oxygen + cis-hexadec-7-enoyl-CoA -> hydrogen peroxide + trans-2,cis-7-hexadecadienoyl-CoA | peroxisome | 1.3.3.6 | YALI0E32835g or YALI0E06567g or YALI0D24750g or YALI0C23859g or YALI0E27654g or YALI0F10857g | 12697341
acetyl-CoA C-acyltransferase (cis-tetradec-5-enoyl-CoA) | CoA + 3-oxo-cis-hexadec-7-enoyl-CoA -> acetyl-CoA + cis-tetradec-5-enoyl-CoA | peroxisome | 2.3.1.16 | YALI0E18568g | 12697341
acyl-CoA oxidase (cis-tetradec-5-enoyl-CoA) | oxygen + cis-tetradec-5-enoyl-CoA -> hydrogen peroxide + trans-2,cis-5-tetradecadienoyl-CoA | peroxisome | 1.3.3.6 | YALI0E32835g or YALI0E06567g or YALI0D24750g or YALI0C23859g or YALI0E27654g or YALI0F10857g | 12697341
acetyl-CoA C-acyltransferase (cis-dodec-3-enoyl-CoA) | CoA + 3-oxo-cis-tetradec-5-enoyl-CoA -> acetyl-CoA + cis-dodec-3-enoyl-CoA | peroxisome | 2.3.1.16 | YALI0E18568g | 12697341

Genes: YALI0E18568g, YALI0D24750g, YALI0F14729g, YALI0C19965g, YALI0D05929g, YALI0F29975g, YALI0B20196g, YALI0A06787g, YALI0F11935g, YALI0A04983g, YALI0C05951g, YALI0D27654g, YALI0C23859g, YALI0E32835g, YALI0E06567g, YALI0E27654g, YALI0F10857g